One subsystem of KBase model GCF_000012425.1, a genome-scale metabolic model of Dechloromonas aromatica RCB: 54 reactions and 44 genes.
The model file names no subsystems; reactions are grouped by the subsystem or pathway that their identifiers have in BiGG, VMH, KEGG or MetaCyc, so a group may be only a fragment of its pathway.

reaction | equation | compartment | EC | gene rule | PMID
Transport of dicarboxylates, extracellular | H+ [extracellular space] + Fumarate [extracellular space] <-> H+ [cytosol] + Fumarate [cytosol] | several | 2.A.56.-.- | (DARO_RS17330 and DARO_RS15335 and DARO_RS18250) or DARO_RS02495 | -
Transport of succinate, extracellular | Succinate [extracellular space] + H+ [extracellular space] <-> Succinate [cytosol] + H+ [cytosol] | several | 2.A.56.-.- | (DARO_RS17330 and DARO_RS15335 and DARO_RS18250) or DARO_RS02495 | -
Lead (Pb+2) ABC transporter | H2O [cytosol] + ATP [cytosol] + Pb [cytosol] -> ADP [cytosol] + Phosphate [cytosol] + H+ [cytosol] + Pb [extracellular space] | several | - | DARO_RS13475 and DARO_RS21625 and DARO_RS11685 and DARO_RS05465 and DARO_RS09545 and DARO_RS11635 and DARO_RS09470 | -
oligopeptide-transporting ATPase | H2O [cytosol] + ATP [cytosol] + L-alanylglycine [extracellular space] -> ADP [cytosol] + Phosphate [cytosol] + H+ [cytosol] + L-alanylglycine [cytosol] | several | 3.6.3.23, 3.A.1.5.- | DARO_RS06365 | -
Dipeptide transport via ABC system (ala-thr) | H2O [cytosol] + ATP [cytosol] + ala-L-Thr-L [extracellular space] -> ADP [cytosol] + Phosphate [cytosol] + H+ [cytosol] + ala-L-Thr-L [cytosol] | several | 3.A.1.5.- | DARO_RS06365 | -
phosphate ABC transporter permease protein | PPi [cytosol] + H+ [cytosol] -> PPi [extracellular space] + H+ [extracellular space] | several | - | DARO_RS03525 and DARO_RS05835 | -
Dipeptide transport via ABC system (ala-glu) | H2O [cytosol] + ATP [cytosol] + ala-L-glu-L [extracellular space] -> ADP [cytosol] + Phosphate [cytosol] + H+ [cytosol] + ala-L-glu-L [cytosol] | several | 3.A.1.5.- | DARO_RS06365 | -
salicin transport via PEP:Pyr PTS | Phosphoenolpyruvate [cytosol] + Salicin [extracellular space] <-> Pyruvate [cytosol] + Salicin-6P [cytosol] | several | - | DARO_RS20805 | -
chromate transport out via proton antiport | H+ [extracellular space] + chromate [cytosol] <-> H+ [cytosol] + chromate [extracellular space] | several | 2.A.51.-.- | DARO_RS17300 and DARO_RS17305 | -
oligopeptide-transporting ATPase | H2O [cytosol] + ATP [cytosol] + Cys-Gly [extracellular space] -> ADP [cytosol] + Phosphate [cytosol] + H+ [cytosol] + Cys-Gly [cytosol] | several | 3.6.3.23, 3.A.1.5.- | DARO_RS06365 | -
transport of (r)-3-hydroxybutanoate [extraorganism-cytosol](passive) | (R)-3-Hydroxybutanoate [extracellular space] <-> (R)-3-Hydroxybutanoate [cytosol] | several | - | DARO_RS02375 | -
Ammonia transport via diffusion | NH3 [extracellular space] <-> NH3 [cytosol] | several | - | DARO_RS18895 and DARO_RS00285 | -
nickel transport via ABC system | H2O [cytosol] + ATP [cytosol] + Ni2+ [extracellular space] -> ADP [cytosol] + Phosphate [cytosol] + H+ [cytosol] + Ni2+ [cytosol] | several | 3.6.3.24, 7.2.2.i | DARO_RS20120 | -
hexanesulfonate transport via ABC system | H2O [cytosol] + ATP [cytosol] + hexanesulfonate [extracellular space] -> ADP [cytosol] + Phosphate [cytosol] + H+ [cytosol] + hexanesulfonate [cytosol] | several | - | DARO_RS11105 | -
oligopeptide-transporting ATPase | H2O [cytosol] + ATP [cytosol] + Gly-Met [extracellular space] -> ADP [cytosol] + Phosphate [cytosol] + H+ [cytosol] + Gly-Met [cytosol] | several | 3.6.3.23, 3.A.1.5.- | DARO_RS06365 | -
cytochrome oxidase bo3 (ubiquinol-8: 2.5 protons) | 0.5 O2 [cytosol] + 2.5 H+ [cytosol] + Ubiquinol-8 [cytosol] -> H2O [cytosol] + 2.5 H+ [extracellular space] + Ubiquinone-8 [cytosol] | several | - | DARO_RS14680 or (DARO_RS04230 and DARO_RS04235) | -
Hexadecanoate transport via proton symport | H+ [extracellular space] + Palmitate [extracellular space] <-> H+ [cytosol] + Palmitate [cytosol] | several | - | DARO_RS01855 and DARO_RS07990 and DARO_RS19465 | -
oligopeptide-transporting ATPase | H2O [cytosol] + ATP [cytosol] + ala-L-asp-L [extracellular space] -> ADP [cytosol] + Phosphate [cytosol] + H+ [cytosol] + ala-L-asp-L [cytosol] | several | 3.6.3.23, 3.A.1.5.- | DARO_RS06365 | -
Gly-Phe ABC transporters | H2O [cytosol] + ATP [cytosol] + Gly-Phe [extracellular space] -> ADP [cytosol] + Phosphate [cytosol] + H+ [cytosol] + Gly-Phe [cytosol] | several | 3.A.1.5.- | DARO_RS06365 | -
Gly-Cys ABC transporters | H2O [cytosol] + ATP [cytosol] + Gly-Cys [extracellular space] -> ADP [cytosol] + Phosphate [cytosol] + H+ [cytosol] + Gly-Cys [cytosol] | several | 3.A.1.5.- | DARO_RS06365 | -
oligopeptide-transporting ATPase | H2O [cytosol] + ATP [cytosol] + Gly-Gln [extracellular space] -> ADP [cytosol] + Phosphate [cytosol] + H+ [cytosol] + Gly-Gln [cytosol] | several | 3.6.3.23, 3.A.1.5.- | DARO_RS06365 | -
ATP phosphohydrolase (vitamin B12-importing) | H2O [cytosol] + ATP [cytosol] + Vitamin B12r [extracellular space] -> ADP [cytosol] + Phosphate [cytosol] + H+ [cytosol] + Vitamin B12r [cytosol] | several | 3.6.3.33 | DARO_RS00750 | -
Inorganic phosphate transporter | Phosphate [cytosol] + H+ [cytosol] -> Phosphate [extracellular space] + H+ [extracellular space] | several | 2.A.20.-.- | DARO_RS03525 and DARO_RS05835 | -
ZN2t4 | Zn2+ [cytosol] + H+ [extracellular space] + K+ [extracellular space] <-> Zn2+ [extracellular space] + H+ [cytosol] + K+ [cytosol] | several | - | DARO_RS17060 | -
Gly-Try ABC transporters | H2O [cytosol] + ATP [cytosol] + Gly-Tyr [extracellular space] -> ADP [cytosol] + Phosphate [cytosol] + H+ [cytosol] + Gly-Tyr [cytosol] | several | 3.A.1.5.- | DARO_RS06365 | -
Proton sodium antiport | H+ [cytosol] + Na+ [extracellular space] <-> H+ [extracellular space] + Na+ [cytosol] | several | - | DARO_RS03570 | -
Tetradecanoate transport via proton symport | H+ [extracellular space] + Myristic acid [extracellular space] <-> H+ [cytosol] + Myristic acid [cytosol] | several | - | DARO_RS01855 and DARO_RS07990 and DARO_RS19465 | -
cobalt transport in/out via permease (no H+) | Co2+ [cytosol] <-> Co2+ [extracellular space] | several | - | DARO_RS19925 and DARO_RS05615 | -
chlorideion transport out via diffusion | Cl- [cytosol] <-> Cl- [extracellular space] | several | - | DARO_RS03610 | -
oligopeptide-transporting ATPase | H2O [cytosol] + ATP [cytosol] + Ala-Leu [extracellular space] -> ADP [cytosol] + Phosphate [cytosol] + H+ [cytosol] + Ala-Leu [cytosol] | several | 3.6.3.23, 3.A.1.5.- | DARO_RS06365 | -
cadminum transport out via antiport | H+ [extracellular space] + K+ [extracellular space] + Cd2+ [cytosol] <-> H+ [cytosol] + K+ [cytosol] + Cd2+ [extracellular space] | several | - | DARO_RS17060 | -
cysteate transport via ABC system | H2O [cytosol] + ATP [cytosol] + L-Cysteate [extracellular space] -> ADP [cytosol] + Phosphate [cytosol] + H+ [cytosol] + L-Cysteate [cytosol] | several | - | DARO_RS11105 | -
oligopeptide-transporting ATPase | H2O [cytosol] + ATP [cytosol] + gly-asp-L [extracellular space] -> ADP [cytosol] + Phosphate [cytosol] + H+ [cytosol] + gly-asp-L [cytosol] | several | 3.6.3.23 | DARO_RS06365 | -
nitrate transport in via proton symport | H+ [extracellular space] + Nitrate [extracellular space] <-> H+ [cytosol] + Nitrate [cytosol] | several | - | DARO_RS04310 | -
MOPS transport via ABC system | H2O [cytosol] + ATP [cytosol] + MOPS [extracellular space] -> ADP [cytosol] + Phosphate [cytosol] + H+ [cytosol] + MOPS [cytosol] | several | - | DARO_RS11105 | -
Dipeptide transport via ABC system (gly-pro-L) | H2O [cytosol] + ATP [cytosol] + gly-pro-L [extracellular space] -> ADP [cytosol] + Phosphate [cytosol] + H+ [cytosol] + gly-pro-L [cytosol] | several | 3.A.1.5.- | DARO_RS06365 | -
sulfate transport in via proton symport | Sulfate [extracellular space] + H+ [extracellular space] <-> Sulfate [cytosol] + H+ [cytosol] | several | 2.A.53.-.- | DARO_RS02960 and DARO_RS19920 | -
cytochrome-c oxidase (H+/e- = 2) | 0.5 O2 [cytosol] + 6 H+ [cytosol] + 2 Cytochrome c2+ [cytosol] <-> H2O [cytosol] + 4 H+ [extracellular space] + 2 Cytochrome c3+ [cytosol] | several | 1.9.3.1 | DARO_RS07595 and DARO_RS07610 and DARO_RS07605 and DARO_RS05535 and DARO_RS02315 and DARO_RS09240 | -
Gly-Leu ABC transporters | H2O [cytosol] + ATP [cytosol] + Gly-Leu [extracellular space] -> ADP [cytosol] + Phosphate [cytosol] + H+ [cytosol] + Gly-Leu [cytosol] | several | 3.A.1.5.- | DARO_RS06365 | -
O2 transport via diffusion | O2 [extracellular space] <-> O2 [cytosol] | several | - | - | -
Vitamin ABC transport | H2O [cytosol] + ATP [cytosol] + Vitamin B12 [extracellular space] -> ADP [cytosol] + Phosphate [cytosol] + H+ [cytosol] + Vitamin B12 [cytosol] | several | - | DARO_RS00750 | -
Dipeptide transport via ABC system (gly-glu) | H2O [cytosol] + ATP [cytosol] + gly-glu-L [extracellular space] -> ADP [cytosol] + Phosphate [cytosol] + H+ [cytosol] + gly-glu-L [cytosol] | several | - | DARO_RS06365 | -
oligopeptide-transporting ATPase | H2O [cytosol] + ATP [cytosol] + Ala-Gln [extracellular space] -> ADP [cytosol] + Phosphate [cytosol] + H+ [cytosol] + Ala-Gln [cytosol] | several | 3.6.3.23, 3.A.1.5.- | DARO_RS06365 | -
Dipeptide transport via ABC system (met-ala) | H2O [cytosol] + ATP [cytosol] + met-L-ala-L [extracellular space] -> ADP [cytosol] + Phosphate [cytosol] + H+ [cytosol] + met-L-ala-L [cytosol] | several | 3.A.1.5.- | DARO_RS06365 | -
Dipeptide transport via ABC system (gly-asn) | H2O [cytosol] + ATP [cytosol] + gly-asn-L [extracellular space] -> ADP [cytosol] + Phosphate [cytosol] + H+ [cytosol] + gly-asn-L [cytosol] | several | 3.A.1.5.- | DARO_RS06365 | -
Octadecanoate transport via proton symport | H+ [extracellular space] + ocdca [extracellular space] <-> H+ [cytosol] + ocdca [cytosol] | several | - | DARO_RS07990 and DARO_RS01855 and DARO_RS19465 | -
oligopeptide-transporting ATPase | H2O [cytosol] + ATP [cytosol] + Ala-His [extracellular space] -> ADP [cytosol] + Phosphate [cytosol] + H+ [cytosol] + Ala-His [cytosol] | several | 3.6.3.23, 3.A.1.5.- | DARO_RS06365 | -
Maltose permease MAL31 | H+ [extracellular space] + L-Malate [extracellular space] <-> H+ [cytosol] + L-Malate [cytosol] | several | 2.A.56.-.- | DARO_RS02495 | -
CO2 transporter via diffusion | CO2 [extracellular space] <-> CO2 [cytosol] | several | - | - | -
transport of 4-hydroxybenzyl alcohol [extraorganism-cytosol](passive) | 4-Hydroxy-benzylalcohol [cytosol] -> 4-Hydroxy-benzylalcohol [extracellular space] | several | - | - | -
Copper transport via ABC system | H2O [cytosol] + ATP [cytosol] + Cu2+ [extracellular space] -> ADP [cytosol] + Phosphate [cytosol] + Cu2+ [cytosol] + H+ [cytosol] | several | - | DARO_RS13475 and DARO_RS21625 and DARO_RS11685 and DARO_RS05465 and DARO_RS03685 and DARO_RS09545 and DARO_RS11635 and DARO_RS09470 | -
Copper-transporting ATPase | H2O [cytosol] + ATP [cytosol] + Cu2+ [cytosol] -> ADP [cytosol] + Phosphate [cytosol] + Cu2+ [extracellular space] + H+ [cytosol] | several | 3.6.3.-, 3.6.3.4, 3.A.3.-.- | DARO_RS13475 and DARO_RS21625 and DARO_RS11685 and DARO_RS05465 and DARO_RS03685 and DARO_RS09545 and DARO_RS11635 and DARO_RS09470 | -
Mg2+-importing ATPase | H2O [cytosol] + ATP [cytosol] + Mg [extracellular space] -> ADP [cytosol] + Phosphate [cytosol] + H+ [cytosol] + Mg [cytosol] | several | 3.6.3.2, 7.2.2.m | - | -
magnesium transport in/out via permease (no H+) | Mg [cytosol] <-> Mg [extracellular space] | several | 1.A.35.-.- | DARO_RS19925 and DARO_RS05615 | -

Subsystem: Transport